Model specific in Yarrowia lipolytica
Subsystem of v4.1.2 (Halion1/dFBA-Y.lipo), a genome-scale metabolic model of Yarrowia lipolytica. It holds 12 reactions.

1. Amino acid composition
   0.388 L-alanine + 0.229 L-arginine + 0.259 L-asparagine + 0.259 L-aspartate + 0.047 L-cysteine + 0.316 L-glutamate + 0.316 L-glutamine + 0.283 L-glycine + 0.148 L-histidine + 0.21 L-isoleucine + 0.421 L-leucine + 0.334 L-lysine + 0.148 L-methionine + 0.229 L-phenylalanine + 0.225 L-proline + 0.269 L-serine + 0.292 L-threonine + 0.047 L-tryptophan + 0.148 L-tyrosine + 0.292 L-valine → protein  (cytoplasm)
   Note: Modeling reaction

2. Biomass production
   0.0757 AMP + 86.7881 ATP + 0.4068 chitin + 0.0578 CMP + 0.0383 dAMP + 0.0377 dCMP + 0.0377 dGMP + 0.0383 dTMP + 0.093 GMP + 0.0032 trehalose + 0.0623 UMP + 0.4415 (1-3)-beta-D-glucan + 0.1104 mannan + protein + lipids → 86.7881 ADP + 86.7881 phosphate + biomass  (cytoplasm)
   Note: Modeling reaction

3. Non-growth associated maintenance (NGAM)
   ATP → ADP + phosphate  (cytoplasm)
   Note: Modeling reaction

4. Acyl-CoAs pool
   0.003 lauroyl-CoA + 0.002 myristoyl-CoA + 0.19 palmitoyl-CoA + 0.042 stearoyl-CoA + 0.515 oleoyl-CoA + 0.199 linoleoyl-CoA ⇌ 0.951 acyl-CoA  (endoplasmic reticulum membrane)
   Note: Modeling reaction

5. Acyl-CoAs pool
   0.003 lauroyl-CoA + 0.002 myristoyl-CoA + 0.19 palmitoyl-CoA + 0.042 stearoyl-CoA + 0.515 oleoyl-CoA + 0.199 linoleoyl-CoA ⇌ 0.951 acyl-CoA  (lipid particle)
   Note: Modeling reaction

6. Acyl-CoAs pool
   0.515 oleoyl-CoA + 0.199 linoleoyl-CoA + 0.003 lauroyl-CoA + 0.002 myristoyl-CoA + 0.19 palmitoyl-CoA + 0.042 stearoyl-CoA ⇌ 0.951 acyl-CoA  (mitochondrial membrane)
   Note: Modeling reaction

7. Fatty acids pool
   0.003 laurate + 0.002 myristate + 0.19 palmitate + 0.042 stearate + 0.515 oleate + 0.199 linoleate ⇌ 0.951 fatty acid  (endoplasmic reticulum membrane)
   Note: Modeling reaction

8. Fatty acids pool
   0.515 oleate + 0.19 palmitate + 0.042 stearate + 0.003 laurate + 0.002 myristate + 0.199 linoleate ⇌ 0.951 fatty acid  (cell envelope)
   Note: Modeling reaction

9. Fatty acids pool
   0.003 laurate + 0.002 myristate + 0.19 palmitate + 0.042 stearate + 0.515 oleate + 0.199 linoleate ⇌ 0.951 fatty acid  (lipid particle)
   Note: Modeling reaction

10. Lipids pool
   21.176 ergosterol [cytoplasm] + 0.1 ergosteryl palmitoleate [lipid particle] + 0.305 ergosteryl oleate [lipid particle] + 1.967 phosphatidyl-L-serine [endoplasmic reticulum membrane] + 12.51 triglyceride [lipid particle] + 3.152 fatty acid [lipid particle] + 3.6 1-phosphatidyl-1D-myo-inositol [endoplasmic reticulum membrane] + 0.842 cardiolipin [mitochondrial membrane] + 3.399 phosphatidate [lipid particle] + 10.101 phosphatidylethanolamine [lipid particle] + 14.24 phosphatidylcholine [lipid particle] → 1000 lipids [cytoplasm]
   Note: Modeling reaction

11. Fatty acids pool
   0.003 laurate + 0.002 myristate + 0.19 palmitate + 0.042 stearate + 0.515 oleate + 0.199 linoleate ⇌ 0.951 fatty acid  (mitochondrion)
   Note: Modeling reaction

12. Fatty acids pool
   0.19 palmitate + 0.042 stearate + 0.003 laurate + 0.002 myristate + 0.515 oleate + 0.199 linoleate ⇌ 0.951 fatty acid  (mitochondrial membrane)
   Note: Modeling reaction